# Metabolic pathways - Salmonella enterica subsp. enterica serovar Heidelberg 41578 (part 10 of 10)
KEGG pathway seeh01100
Organism: Salmonella enterica subsp. enterica serovar Heidelberg 41578 (Prokaryotes > Bacteria > Enterobacteria > Salmonella)
Projected from a reference pathway through KEGG orthologs, so not all of it need apply to this organism.

[Further reactions]
  Nicotinamide D-ribonucleotide <=> Nicotinate D-ribonucleotide. Nicotinamide D-ribonucleotide + H2O <=> Nicotinate D-ribonucleotide + Ammonia (R02322, EC 3.5.1.42). Catalysed by nicotinamide-nucleotide amidase: SEEH1578_22950.
  Nicotinamide-beta-riboside <=> Nicotinamide D-ribonucleotide. ATP + Nicotinamide-beta-riboside <=> ADP + Nicotinamide D-ribonucleotide (R02324, EC 2.7.1.22). Catalysed by HTH-type transcriptional regulator, transcriptional repressor of NAD biosynthesis genes: SEEH1578_08940.
  Propane-1,2-diol <=> Propanal. Propane-1,2-diol <=> Propanal + H2O (R02376, EC 4.2.1.28). Catalysed by propanediol dehydratase large subunit: pduC (SEEH1578_19480); propanediol dehydratase medium subunit: pduD (SEEH1578_19485); propanediol dehydratase small subunit: pduE (SEEH1578_19490).
  Propane-1-ol <=> Propanal. Propane-1-ol + NAD+ <=> Propanal + NADH + H+ (R02377, EC 1.1.1.202). Catalysed by 1-propanol dehydrogenase: SEEH1578_19540.
  L-Rhamnose <=> L-Rhamnulose (R02437, EC 5.3.1.14). Catalysed by L-rhamnose isomerase: SEEH1578_06270.
  L-Rhamnulose <=> L-Rhamnulose 1-phosphate. ATP + L-Rhamnulose <=> ADP + L-Rhamnulose 1-phosphate (R03014, EC 2.7.1.5). Catalysed by rhamnulokinase: rhaB.
  L-Rhamnulose 1-phosphate <=> Glycerone phosphate. L-Rhamnulose 1-phosphate <=> Glycerone phosphate + (S)-Lactaldehyde (R02263, EC 4.1.2.19). Catalysed by rhamnulose-1-phosphate aldolase: SEEH1578_06265.
  L-Rhamnonate <=> 2-Dehydro-3-deoxy-L-rhamnonate. L-Rhamnonate <=> 2-Dehydro-3-deoxy-L-rhamnonate + H2O (R03774, EC 4.2.1.90). Catalysed by L-rhamnonate dehydratase: SEEH1578_20730.
  2-Dehydro-3-deoxy-L-rhamnonate <=> (S)-Lactaldehyde. 2-Dehydro-3-deoxy-L-rhamnonate <=> (S)-Lactaldehyde + Pyruvate (R02261, EC 4.1.2.53). Catalysed by 2-dehydro-3-deoxy-L-rhamnonate aldolase: SEEH1578_20720.
  Deoxycytidine <=> Deoxyuridine. Deoxycytidine + H2O <=> Deoxyuridine + Ammonia (R02485, EC 3.5.4.5). Catalysed by cytidine deaminase: SEEH1578_20190.
  Deoxyuridine <=> dUMP. ATP + Deoxyuridine <=> ADP + dUMP (R02099, EC 2.7.1.21). Catalysed by thymidine kinase: SEEH1578_18015.
  Deoxyuridine <=> dUMP. dUMP + H2O <=> Deoxyuridine + Orthophosphate (R02102, EC 3.1.3.5, 3.1.3.89, 3.1.3.-). Catalysed by 5'-nucleotidase: SEEH1578_12805; 5'/3'-nucleotidase: surE; 5'-deoxynucleotidase: SEEH1578_20930; pyrimidine 5'-nucleotidase: SEEH1578_08835; 5'-nucleotidase / UDP-sugar diphosphatase: ushA.
  Deoxyuridine <=> Uracil. Deoxyuridine + Orthophosphate <=> Uracil + 2-Deoxy-D-ribose 1-phosphate (R02484, EC 2.4.2.3, 2.4.2.4, 2.4.2.1). Catalysed by uridine phosphorylase: SEEH1578_05925; thymidine phosphorylase: deoA; purine-nucleoside phosphorylase: SEEH1578_21425; purine-nucleoside phosphorylase: deoD.
  (R)-Lactaldehyde <=> Methylglyoxal. (R)-Lactaldehyde + NAD+ <=> Methylglyoxal + NADH + H+ (R02527, EC 1.1.1.79). Catalysed by glyoxylate/hydroxypyruvate reductase: ghrA.
  (R)-S-Lactoylglutathione <=> Methylglyoxal. (R)-S-Lactoylglutathione <=> Glutathione + Methylglyoxal (R02530, EC 4.4.1.5). Catalysed by lactoylglutathione lyase: SEEH1578_16405.
  Mannitol <=> D-Mannitol 1-phosphate. Protein N(pi)-phospho-L-histidine + Mannitol <=> Protein histidine + D-Mannitol 1-phosphate (R02704, EC 2.7.1.197). Catalysed by mannitol PTS system EIICBA or EIICB component: SEEH1578_04510.
  beta-D-Fructose 6-phosphate <=> alpha-D-Glucose 6-phosphate. alpha-D-Glucose 6-phosphate <=> beta-D-Fructose 6-phosphate (R02740, EC 5.3.1.9). Catalysed by glucose-6-phosphate isomerase: pgi; glucose-6-phosphate isomerase, archaeal: SEEH1578_22585.
  2-Deoxy-D-ribose 1-phosphate <=> 2-Deoxy-D-ribose 5-phosphate (R02749, EC 5.4.2.7). Catalysed by phosphopentomutase: SEEH1578_08885.
  2-Deoxy-D-ribose 5-phosphate <=> D-Glyceraldehyde 3-phosphate. 2-Deoxy-D-ribose 5-phosphate <=> D-Glyceraldehyde 3-phosphate + Acetaldehyde (R01066, EC 4.1.2.4). Catalysed by deoxyribose-phosphate aldolase: SEEH1578_08875.
  2-Deoxy-D-ribose 5-phosphate <=> Deoxyribose. 2-Deoxy-D-ribose 5-phosphate + ADP <=> Deoxyribose + ATP (R02750, EC 2.7.1.15). Catalysed by ribokinase: SEEH1578_05115, SEEH1578_05580.
  3-Oxoacyl-[acyl-carrier protein] <=> (3R)-3-Hydroxyacyl-[acyl-carrier protein]. (3R)-3-Hydroxyacyl-[acyl-carrier protein] + NADP+ <=> 3-Oxoacyl-[acyl-carrier protein] + NADPH + H+ (R02767, EC 1.1.1.100). Catalysed by 3-oxoacyl-[acyl-carrier protein] reductase: SEEH1578_01230, fabG.
  (3R)-3-Hydroxyacyl-[acyl-carrier protein] <=> trans-2,3-Dehydroacyl-[acyl-carrier protein]. (3R)-3-Hydroxyacyl-[acyl-carrier protein] <=> trans-2,3-Dehydroacyl-[acyl-carrier protein] + H2O (R10208, EC 4.2.1.59). Catalysed by 3-hydroxyacyl-[acyl-carrier protein] dehydratase / trans-2-decenoyl-[acyl-carrier protein] isomerase: SEEH1578_14575; 3-hydroxyacyl-[acyl-carrier-protein] dehydratase: fabZ.
  UDP-N-acetylmuramoyl-L-alanine <=> UDP-N-acetylmuramoyl-L-alanyl-D-glutamate. ATP + UDP-N-acetylmuramoyl-L-alanine + D-Glutamate <=> ADP + Orthophosphate + UDP-N-acetylmuramoyl-L-alanyl-D-glutamate (R02783, EC 6.3.2.9). Catalysed by UDP-N-acetylmuramoylalanine--D-glutamate ligase: murD (SEEH1578_09660).
  UDP-N-acetylmuramoyl-L-alanyl-gamma-D-glutamyl-L-lysine <=> UDPMurNAc(oyl-L-Ala-D-gamma-Glu-L-Lys-D-Ala-D-Ala). ATP + UDP-N-acetylmuramoyl-L-alanyl-gamma-D-glutamyl-L-lysine + D-Alanyl-D-alanine <=> ADP + Orthophosphate + UDPMurNAc(oyl-L-Ala-D-gamma-Glu-L-Lys-D-Ala-D-Ala) (R04573, EC 6.3.2.10). Catalysed by UDP-N-acetylmuramoyl-tripeptide--D-alanyl-D-alanine ligase: murF.
  UDPMurNAc(oyl-L-Ala-D-gamma-Glu-L-Lys-D-Ala-D-Ala) <=> MurAc(oyl-L-Ala-D-gamma-Glu-L-Lys-D-Ala-D-Ala)-diphospho-undecaprenol. UDPMurNAc(oyl-L-Ala-D-gamma-Glu-L-Lys-D-Ala-D-Ala) + di-trans,poly-cis-Undecaprenyl phosphate <=> UMP + MurAc(oyl-L-Ala-D-gamma-Glu-L-Lys-D-Ala-D-Ala)-diphospho-undecaprenol (R05629, EC 2.7.8.13). Catalysed by phospho-N-acetylmuramoyl-pentapeptide-transferase: mraY.
  MurAc(oyl-L-Ala-D-gamma-Glu-L-Lys-D-Ala-D-Ala)-diphospho-undecaprenol <=> Undecaprenyl-diphospho-N-acetylmuramoyl-(N-acetylglucosamine)-L-alanyl-gamma-D-glutamyl-L-lysyl-D-alanyl-D-alanine. MurAc(oyl-L-Ala-D-gamma-Glu-L-Lys-D-Ala-D-Ala)-diphospho-undecaprenol + UDP-N-acetyl-alpha-D-glucosamine <=> Undecaprenyl-diphospho-N-acetylmuramoyl-(N-acetylglucosamine)-L-alanyl-gamma-D-glutamyl-L-lysyl-D-alanyl-D-alanine + UDP (R05662, EC 2.4.1.227). Catalysed by UDP-N-acetylglucosamine--N-acetylmuramyl-(pentapeptide) pyrophosphoryl-undecaprenol N-acetylglucosamine transferase: murG.
  XTP <=> Xanthosine 5'-phosphate. XTP + H2O <=> Xanthosine 5'-phosphate + Diphosphate (R02720, EC 3.6.1.66). Catalysed by XTP/dITP diphosphohydrolase: SEEH1578_01640.
  Pantetheine <=> Pantetheine 4'-phosphate. ATP + Pantetheine <=> ADP + Pantetheine 4'-phosphate (R02971, EC 2.7.1.33). Catalysed by type I pantothenate kinase: SEEH1578_06910.
  UDP-N-acetylmuramoyl-L-alanine <=> UDP-N-acetylmuramate. ATP + UDP-N-acetylmuramate + L-Alanine <=> ADP + Orthophosphate + UDP-N-acetylmuramoyl-L-alanine (R03193, EC 6.3.2.8). Catalysed by UDP-N-acetylmuramate--alanine ligase: murC (SEEH1578_09675).
  O-Acetyl-L-homoserine <=> L-Cystathionine. O-Acetyl-L-homoserine + L-Cysteine <=> L-Cystathionine + Acetate (R03217, EC 2.5.1.48). Catalysed by cystathionine gamma-synthase: SEEH1578_06775.
  3-Hydroxyphenylacetate <=> 3,4-Dihydroxyphenylacetate. 3-Hydroxyphenylacetate + Oxygen + NADH + H+ <=> 3,4-Dihydroxyphenylacetate + NAD+ + H2O (R03299, EC 1.14.14.9). Catalysed by 4-hydroxyphenylacetate 3-monooxygenase: SEEH1578_14720; flavin reductase (NADH): hpaC.
  2',3'-Cyclic AMP <=> 3'-AMP. 2',3'-Cyclic AMP + H2O <=> 3'-AMP (R03537, EC 3.1.4.16). Catalysed by 2',3'-cyclic-nucleotide 2'-phosphodiesterase / 3'-nucleotidase: cpdB (SEEH1578_08180).
  3'-AMP <=> Adenosine. 3'-AMP + H2O <=> Adenosine + Orthophosphate (R01562, EC 3.1.3.6). Catalysed by 2',3'-cyclic-nucleotide 2'-phosphodiesterase / 3'-nucleotidase: cpdB; 5'/3'-nucleotidase: surE.
  2',3'-Cyclic UMP <=> 3'-UMP. 2',3'-Cyclic UMP + H2O <=> 3'-UMP (R03538, EC 3.1.4.16). Catalysed by 2',3'-cyclic-nucleotide 2'-phosphodiesterase / 3'-nucleotidase: cpdB.
  3'-UMP <=> Uridine. 3'-UMP + H2O <=> Uridine + Orthophosphate (R01877, EC 3.1.3.6). Catalysed by 2',3'-cyclic-nucleotide 2'-phosphodiesterase / 3'-nucleotidase: cpdB; 5'/3'-nucleotidase: surE.
  Carbamate <=> Carbamoyl phosphate. ATP + Carbamate <=> ADP + Carbamoyl phosphate (R01395, EC 2.7.2.2, 6.3.5.5). Catalysed by carbamate kinase: SEEH1578_08390, SEEH1578_12095; carbamoyl-phosphate synthase large subunit: carB; carbamoyl-phosphate synthase small subunit: SEEH1578_09360.
  D-Allose 6-phosphate <=> D-Allulose 6-phosphate (R09030, EC 5.3.1.6). Catalysed by ribose 5-phosphate isomerase B: SEEH1578_01260.
  L-Selenocysteine <=> L-Alanine + Hydrogen selenide. L-Selenocysteine + Reduced acceptor <=> Hydrogen selenide + L-Alanine + Acceptor (R03599, EC 4.4.1.16). Catalysed by cysteine desulfurase / selenocysteine lyase: SEEH1578_16090.
  Hydrogen selenide <=> Selenophosphoric acid. ATP + Hydrogen selenide + H2O <=> AMP + Selenophosphoric acid + Orthophosphate (R03595, EC 2.7.9.3). Catalysed by selenide, water dikinase: SEEH1578_15715.
  Selenophosphoric acid <=> L-Selenocysteinyl-tRNA(Sec). L-Seryl-tRNA(Sec) + Selenophosphoric acid <=> L-Selenocysteinyl-tRNA(Sec) + Orthophosphate (R08219, EC 2.9.1.1). Catalysed by L-seryl-tRNA(Ser) seleniumtransferase: SEEH1578_04500, SEEH1578_08295.
  Linoleate <=> Phosphatidylcholine. Phosphatidylcholine + H2O <=> 1-Acyl-sn-glycero-3-phosphocholine + Linoleate (R07064, EC 3.1.1.4). Catalysed by phospholipase A1/A2: SEEH1578_05865.
  Glutaminyl-tRNA <=> L-Glutamine. ATP + L-Glutamine + tRNA(Gln) <=> AMP + Diphosphate + Glutaminyl-tRNA (R03652, EC 6.1.1.18). Catalysed by glutaminyl-tRNA synthetase: SEEH1578_12830.
  Phylloquinone <=> Phylloquinol. Phylloquinone + NADH + H+ <=> Phylloquinol + NAD+ (R03816, EC 1.6.5.2). Catalysed by NAD(P)H dehydrogenase (quinone): SEEH1578_14825; NAD(P)H dehydrogenase (quinone): SEEH1578_08170.
  2',3'-Cyclic CMP <=> 3'-CMP. 2',3'-Cyclic CMP + H2O <=> 3'-CMP (R03929, EC 3.1.4.16). Catalysed by 2',3'-cyclic-nucleotide 2'-phosphodiesterase / 3'-nucleotidase: cpdB.
  3'-CMP <=> Cytidine. 3'-CMP + H2O <=> Cytidine + Orthophosphate (R02370, EC 3.1.3.6). Catalysed by 2',3'-cyclic-nucleotide 2'-phosphodiesterase / 3'-nucleotidase: cpdB; 5'/3'-nucleotidase: surE.
  3-Hydroxyisovaleryl-CoA <=> 3-Methylcrotonyl-CoA. 3-Hydroxyisovaleryl-CoA <=> 3-Methylcrotonyl-CoA + H2O (R04137, EC 4.2.1.17). Catalysed by 3-hydroxyacyl-CoA dehydrogenase / enoyl-CoA hydratase / 3-hydroxybutyryl-CoA epimerase: fadJ; 3-hydroxyacyl-CoA dehydrogenase / enoyl-CoA hydratase / 3-hydroxybutyryl-CoA epimerase / enoyl-CoA isomerase: fadB.
  2-Aminoethylphosphonate <=> Phosphonoacetaldehyde. 2-Aminoethylphosphonate + Pyruvate <=> Phosphonoacetaldehyde + L-Alanine (R04152, EC 2.6.1.37). Catalysed by 2-aminoethylphosphonate-pyruvate transaminase: SEEH1578_11585.
  alpha-D-Galactosyl-(1->4)-beta-D-galactosyl-(1->4)-beta-D-glucosyl-(1<->1)-ceramide <=> Lactosylceramide. alpha-D-Galactosyl-(1->4)-beta-D-galactosyl-(1->4)-beta-D-glucosyl-(1<->1)-ceramide + H2O <=> D-Galactose + Lactosylceramide (R03618, EC 3.2.1.22). Catalysed by alpha-galactosidase: SEEH1578_07670.
  (2S,3S)-3-Hydroxy-2-methylbutanoyl-CoA <=> 2-Methylacetoacetyl-CoA. (2S,3S)-3-Hydroxy-2-methylbutanoyl-CoA + NAD+ <=> 2-Methylacetoacetyl-CoA + NADH + H+ (R04203, EC 1.1.1.35). Catalysed by 3-hydroxyacyl-CoA dehydrogenase / enoyl-CoA hydratase / 3-hydroxybutyryl-CoA epimerase: fadJ; 3-hydroxyacyl-CoA dehydrogenase / enoyl-CoA hydratase / 3-hydroxybutyryl-CoA epimerase / enoyl-CoA isomerase: fadB.
  (2S,3S)-3-Hydroxy-2-methylbutanoyl-CoA <=> 2-Methylbut-2-enoyl-CoA. (2S,3S)-3-Hydroxy-2-methylbutanoyl-CoA <=> 2-Methylbut-2-enoyl-CoA + H2O (R04204, EC 4.2.1.17). Catalysed by 3-hydroxyacyl-CoA dehydrogenase / enoyl-CoA hydratase / 3-hydroxybutyryl-CoA epimerase: fadJ; 3-hydroxyacyl-CoA dehydrogenase / enoyl-CoA hydratase / 3-hydroxybutyryl-CoA epimerase / enoyl-CoA isomerase: fadB.
  2-Methylbut-2-enoyl-CoA <=> (S)-2-Methylbutanoyl-CoA. (S)-2-Methylbutanoyl-CoA + Acceptor <=> 2-Methylbut-2-enoyl-CoA + Reduced acceptor (R03172, EC 1.3.8.7). Catalysed by acyl-CoA dehydrogenase: SEEH1578_13680.
  L-Selenocysteine <=> L-Selenocystathionine. O-Phosphorylhomoserine + L-Selenocysteine <=> L-Selenocystathionine + Orthophosphate (R04944, EC 2.5.1.48). Catalysed by cystathionine gamma-synthase: SEEH1578_06775.
  L-Selenocystathionine <=> Selenohomocysteine. L-Selenocystathionine + H2O <=> Selenohomocysteine + Ammonia + Pyruvate (R04941, EC 4.4.1.13). Catalysed by cysteine-S-conjugate beta-lyase: SEEH1578_01945; cysteine-S-conjugate beta-lyase: SEEH1578_17025.
  Selenohomocysteine <=> L-Selenomethionine. Selenohomocysteine + 5-Methyltetrahydropteroyltri-L-glutamate <=> L-Selenomethionine + Tetrahydropteroyltri-L-glutamate (R09365, EC 2.1.1.13, 2.1.1.14). Catalysed by 5-methyltetrahydrofolate--homocysteine methyltransferase: metH; 5-methyltetrahydropteroyltriglutamate--homocysteine methyltransferase: SEEH1578_05905.
  L-Selenomethionine <=> Selenomethionyl-tRNA(Met). ATP + L-Selenomethionine + tRNA(Met) <=> AMP + Diphosphate + Selenomethionyl-tRNA(Met) (R04773, EC 6.1.1.10). Catalysed by methionyl-tRNA synthetase: metG (SEEH1578_20045).
  L-Selenocysteine <=> L-Selenocystathionine. O-Succinyl-L-homoserine + L-Selenocysteine <=> L-Selenocystathionine + Succinate (R04946, EC 2.5.1.48). Catalysed by cystathionine gamma-synthase: SEEH1578_06775.
  2',3'-Cyclic GMP <=> Guanosine 3'-phosphate. 2',3'-Cyclic GMP + H2O <=> Guanosine 3'-phosphate (R05135, EC 3.1.4.16). Catalysed by 2',3'-cyclic-nucleotide 2'-phosphodiesterase / 3'-nucleotidase: cpdB.
  Guanosine 3'-phosphate <=> Guanosine. Guanosine 3'-phosphate + H2O <=> Guanosine + Orthophosphate (R02148, EC 3.1.3.6). Catalysed by 2',3'-cyclic-nucleotide 2'-phosphodiesterase / 3'-nucleotidase: cpdB; 5'/3'-nucleotidase: surE.
  trans-3-Chloroallyl aldehyde <=> trans-3-Chloro-2-propene-1-ol. trans-3-Chloro-2-propene-1-ol + NAD+ <=> trans-3-Chloroallyl aldehyde + NADH + H+ (R05233, EC 1.1.1.1). Catalysed by S-(hydroxymethyl)glutathione dehydrogenase / alcohol dehydrogenase: SEEH1578_17380; acetaldehyde dehydrogenase / alcohol dehydrogenase: SEEH1578_18010; alcohol dehydrogenase, propanol-preferring: SEEH1578_17075; alcohol dehydrogenase: SEEH1578_06260.
  cis-3-Chloroallyl aldehyde <=> cis-3-Chloro-2-propene-1-ol. cis-3-Chloro-2-propene-1-ol + NAD+ <=> cis-3-Chloroallyl aldehyde + NADH + H+ (R05234, EC 1.1.1.1). Catalysed by S-(hydroxymethyl)glutathione dehydrogenase / alcohol dehydrogenase: SEEH1578_17380; acetaldehyde dehydrogenase / alcohol dehydrogenase: SEEH1578_18010; alcohol dehydrogenase, propanol-preferring: SEEH1578_17075; alcohol dehydrogenase: SEEH1578_06260.
  Chloroacetic acid <=> Glycolate. Chloroacetic acid + H2O <=> Glycolate + Hydrochloric acid (R05287, EC 3.8.1.3). Catalysed by haloacetate dehalogenase: SEEH1578_11070.
  cis-2-Chloro-4-carboxymethylenebut-2-en-1,4-olide <=> 2-Chloromaleylacetate. cis-2-Chloro-4-carboxymethylenebut-2-en-1,4-olide + H2O <=> 2-Chloromaleylacetate (R05511, EC 3.1.1.45). Catalysed by carboxymethylenebutenolidase: SEEH1578_05920.
  D-Galactarate <=> 5-Dehydro-4-deoxy-D-glucarate. D-Galactarate <=> 5-Dehydro-4-deoxy-D-glucarate + H2O (R05608, EC 4.2.1.42). Catalysed by galactarate dehydratase: garD (SEEH1578_02395); L-talarate/galactarate dehydratase: SEEH1578_04570.
  Reduced riboflavin <=> Riboflavin. Reduced riboflavin + NADP+ <=> Riboflavin + NADPH + H+ (R05707, EC 1.5.1.41). Catalysed by NAD(P)H-flavin reductase: fre.
  Cobalt-precorrin 3 <=> Cobalt-precorrin 4. Cobalt-precorrin 3 + S-Adenosyl-L-methionine <=> Cobalt-precorrin 4 + S-Adenosyl-L-homocysteine (R05809, EC 2.1.1.131). Catalysed by precorrin-3B C17-methyltransferase / cobalt-factor III methyltransferase: cbiH.
  D-Sorbitol <=> Sorbitol 6-phosphate. Protein N(pi)-phospho-L-histidine + D-Sorbitol <=> Protein histidine + Sorbitol 6-phosphate (R05820, EC 2.7.1.198). Catalysed by glucitol/sorbitol PTS system EIIA component: SEEH1578_22555, SEEH1578_22970; glucitol/sorbitol PTS system EIIB component: srlE (SEEH1578_22560), srlE (SEEH1578_22965); glucitol/sorbitol PTS system EIIC component: srlA (SEEH1578_22550), srlA (SEEH1578_22960).
  Sorbitol 6-phosphate <=> D-Fructose 6-phosphate. Sorbitol 6-phosphate + NAD+ <=> D-Fructose 6-phosphate + NADH + H+ (R07133, EC 1.1.1.140). Catalysed by sorbitol-6-phosphate 2-dehydrogenase: SEEH1578_22975.
  L-Allothreonine <=> Glycine. L-Allothreonine <=> Glycine + Acetaldehyde (R06171, EC 4.1.2.48). Catalysed by threonine aldolase: SEEH1578_13880.
  Quinate <=> 3-Dehydroquinate. Quinate + NADP+ <=> 3-Dehydroquinate + NADPH + H+ (R06846, EC 1.1.1.282). Catalysed by quinate/shikimate dehydrogenase: SEEH1578_16025.
  1-(1-Alkenyl)-sn-glycero-3-phosphoethanolamine <=> O-1-Alk-1-enyl-2-acyl-sn-glycero-3-phosphoethanolamine. O-1-Alk-1-enyl-2-acyl-sn-glycero-3-phosphoethanolamine + H2O <=> 1-(1-Alkenyl)-sn-glycero-3-phosphoethanolamine + Carboxylate (R07379, EC 3.1.1.4). Catalysed by phospholipase A1/A2: SEEH1578_05865.
  (R)-Lipoate <=> Lipoyl-AMP. ATP + (R)-Lipoate <=> Diphosphate + Lipoyl-AMP (R07770, EC 6.3.1.20). Catalysed by lipoate---protein ligase: lplA.
  4-Fluoromuconolactone <=> 2-Maleylacetate. 4-Fluoromuconolactone + H2O <=> 2-Maleylacetate + Hydrofluoric acid (R08121, EC 3.1.1.45). Catalysed by carboxymethylenebutenolidase: SEEH1578_05920.
  FADH2 <=> FAD. FADH2 + NAD+ <=> FAD + NADH + H+ (R09748, EC 1.5.1.36). Catalysed by flavin reductase (NADH): hpaC.
  Reduced riboflavin <=> Riboflavin. Reduced riboflavin + NAD+ <=> Riboflavin + NADH + H+ (R09750, EC 1.5.1.36, 1.5.1.41). Catalysed by flavin reductase (NADH): hpaC; NAD(P)H-flavin reductase: fre.
  Linamarin <=> Acetone cyanohydrin. Linamarin + H2O <=> Acetone cyanohydrin + beta-D-Glucose (R10040, EC 3.2.1.21). Catalysed by beta-glucosidase: SEEH1578_20105.
  Biotin sulfoxide <=> Biotin. Biotin sulfoxide + NADPH + H+ <=> Biotin + NADP+ + H2O (R10127, EC 1.-.-.-). Catalysed by biotin/methionine sulfoxide reductase: bisC (SEEH1578_04305).
  Propane-1,2-diol <=> Hydroxyacetone. Propane-1,2-diol + NAD+ <=> Hydroxyacetone + NADH + H+ (R10717, EC 1.1.1.6). Catalysed by glycerol dehydrogenase: gldA.
  L-Allothreonine <=> L-2-Amino-3-oxobutanoic acid. L-Allothreonine + NADP+ <=> L-2-Amino-3-oxobutanoic acid + NADPH + H+ (R10851, EC 1.1.1.381). Catalysed by 3-hydroxy acid dehydrogenase / malonic semialdehyde reductase: SEEH1578_16775.
  (S)-2-Aminobutanoate <=> 2-Oxobutanoate. (S)-2-Aminobutanoate + 2-Oxoglutarate <=> 2-Oxobutanoate + L-Glutamate (R10991, EC 2.6.1.42). Catalysed by branched-chain amino acid aminotransferase: SEEH1578_05630.
  (S)-2-Aminobutanoate <=> gamma-L-Glutamyl-L-2-aminobutyrate. ATP + L-Glutamate + (S)-2-Aminobutanoate <=> ADP + Orthophosphate + gamma-L-Glutamyl-L-2-aminobutyrate (R10993, EC 6.3.2.2). Catalysed by glutamate---cysteine ligase: SEEH1578_22905.
  gamma-L-Glutamyl-L-2-aminobutyrate <=> Ophthalmate. ATP + gamma-L-Glutamyl-L-2-aminobutyrate + Glycine <=> ADP + Orthophosphate + Ophthalmate (R10994, EC 6.3.2.3). Catalysed by glutathione synthase: SEEH1578_01600.
  (R)-Lipoate <=> Enzyme N6-(lipoyl)lysine. ATP + (R)-Lipoate + [Lipoyl-carrier protein]-L-lysine <=> Protein N6-(lipoyl)lysine + AMP + Diphosphate (R11143, EC 6.3.1.20). Catalysed by lipoate---protein ligase: lplA.
  H. pylori KDO2-lipid IVA <=> Stearoyl-KDO2-lipid IVA. Octadecanoyl-[acyl-carrier protein] + H. pylori KDO2-lipid IVA <=> Stearoyl-KDO2-lipid IVA + Acyl-carrier protein (R12193, EC 2.3.1.-). Catalysed by Kdo2-lipid IVA lauroyltransferase/acyltransferase: SEEH1578_15005.
  Acyl-[acyl-carrier protein] <=> Acyl phosphate. Acyl-[acyl-carrier protein] + Orthophosphate <=> Acyl phosphate + Acyl-carrier protein (R12240, EC 2.3.1.274). Catalysed by phosphate acyltransferase: SEEH1578_15195.
  (R)-Lipoate <=> Lipoylprotein. ATP + (R)-Lipoate + Glycine cleavage system H <=> Lipoylprotein + AMP + Diphosphate (R12433, EC 6.3.1.20). Catalysed by lipoate---protein ligase: lplA.
  Dihydrolipoate <=> Dihydrolipoyl-AMP. ATP + Dihydrolipoate <=> Dihydrolipoyl-AMP + Diphosphate (R12434). Catalysed by lipoate---protein ligase: lplA.
  Daidzin <=> Daidzein. Daidzin + H2O <=> Daidzein + beta-D-Glucose (R13051, EC 3.2.1.21). Catalysed by beta-glucosidase: SEEH1578_20105.
  Acyl-[acyl-carrier protein] + Malonyl-[acyl-carrier protein] <=> 3-Oxoacyl-[acyl-carrier protein] + CO2 + Acyl-carrier protein (R02768, EC 2.3.1.179, 2.3.1.41). Catalysed by 3-oxoacyl-[acyl-carrier-protein] synthase I: SEEH1578_21165; 3-oxoacyl-[acyl-carrier-protein] synthase II: SEEH1578_15220.

[Other genes on the map]
  SEEH1578_13120: hypothetical protein [K00424; EC 7.1.1.7]
  SEEH1578_05510: F0F1 ATP synthase subunit A [K02108]
  SEEH1578_05500: F0F1 ATP synthase subunit B [K02109]
  SEEH1578_05505: F0F1 ATP synthase subunit C [K02110]
  SEEH1578_05490: F0F1 ATP synthase subunit alpha [K02111; EC 7.1.2.2, 7.2.2.1]
  SEEH1578_05480: F0F1 ATP synthase subunit beta [K02112; EC 7.1.2.2, 7.2.2.1]
  SEEH1578_05495: F0F1 ATP synthase subunit delta [K02113]
  atpC (SEEH1578_05475): F0F1 ATP synthase subunit epsilon [K02114]
  SEEH1578_05485: F0F1 ATP synthase subunit gamma [K02115]
  SEEH1578_11635: cytochrome o ubiquinol oxidase subunit III [K02299]
  SEEH1578_11630: cytochrome o ubiquinol oxidase subunit IV [K02300]
  fucU (SEEH1578_00950): L-fucose mutarotase [K02431; EC 5.1.3.29]
  nagB (SEEH1578_12820): glucosamine-6-phosphate deaminase [K02564; EC 3.5.99.6]
  SEEH1578_04680: UDP-D-galactose:(glucosyl)lipopolysaccharide-1,6-D-galactosyltransferase [K02840; EC 2.4.1.-]
  SEEH1578_04645: ADP-heptose:LPS heptosyl transferase I [K02841; EC 2.4.99.23]
  SEEH1578_04640: ADP-heptose:LPS heptosyltransferase II [K02843; EC 2.4.99.24]
  SEEH1578_04695: glucosyltransferase I RfaG [K02844; EC 2.4.1.-]
  SEEH1578_04650: O-antigen ligase RfaL [K02847; EC 2.4.99.26]
  SEEH1578_04690: lipopolysaccharide core heptose(I) kinase RfaP [K02848; EC 2.7.1.235]
  SEEH1578_04700: lipopolysaccharide core heptosyltransferase RfaQ [K02849; EC 2.4.99.25]
  SEEH1578_04665: lipopolysaccharide core heptose(II) kinase RfaY [K02850; EC 2.7.1.-]
  SEEH1578_04675: lipopolysaccharide 1,3-galactosyltransferase [K03278; EC 2.4.1.44]
  SEEH1578_04670: lipopolysaccharide 1,2-glucosyltransferase [K03279; EC 2.4.1.58]
  SEEH1578_04655: lipopolysaccharide 1,2-N-acetylglucosaminetransferase [K03280; EC 2.4.1.56]
  SEEH1578_05280: trimethylamine N-oxide reductase cytochrome c-type subunit [K03532]
  torD (SEEH1578_05270): chaperone protein TorD [K03533]
  SEEH1578_09640: peptidoglycan synthase FtsI [K03587; EC 3.4.16.4]
  SEEH1578_18435: penicillin-binding protein [K03587; EC 3.4.16.4]
  mtgA (SEEH1578_02735): monofunctional biosynthetic peptidoglycan transglycosylase [K03814; EC 2.4.99.28]
  SEEH1578_15290: NADH dehydrogenase [K03885; EC 1.6.5.9]
  mrcB (SEEH1578_10065): bifunctional glycosyl transferase/transpeptidase [K05365; EC 2.4.99.28, 3.4.16.4]
  mrcA (SEEH1578_03545): penicillin-binding protein 1a [K05366; EC 2.4.99.28, 3.4.16.4]
  SEEH1578_21970: penicillin-binding protein 1C [K05367; EC 2.4.99.28]
  SEEH1578_12630: penicillin-binding protein 2 [K05515; EC 3.4.16.4]
  SEEH1578_18855: penicillin-binding protein 2 [K05515; EC 3.4.16.4]
  SEEH1578_12615: D-alanyl-D-alanine carboxypeptidase fraction A [K07258; EC 3.4.16.4]
  SEEH1578_13715: D-alanyl-D-alanine carboxypeptidase fraction C [K07258; EC 3.4.16.4]
  dacD (SEEH1578_19590): D-alanyl-D-alanine carboxypeptidase [K07258; EC 3.4.16.4]
  SEEH1578_02605: D-alanyl-D-alanine carboxypeptidase/endopeptidase [K07259; EC 3.4.16.4, 3.4.21.-]
  SEEH1578_06115: alpha-glucosidase [K15922; EC 3.2.1.199]
  SEEH1578_21705: periplasmic esterase [K21469; EC 3.4.16.4]
  SEEH1578_18230: hypothetical protein [K22501; EC 7.1.1.7]
  SEEH1578_02485: hypothetical protein [K24843]

[Modules complete in this genome]
  Valine/isoleucine biosynthesis, pyruvate => valine / 2-oxobutanoate => isoleucine (M00019)
  Serine biosynthesis, glycerate-3P => serine (M00020)
  Cysteine biosynthesis, serine => cysteine (M00021)
  Shikimate pathway, phosphoenolpyruvate + erythrose-4P => chorismate (M00022)
  Tryptophan biosynthesis, chorismate => tryptophan (M00023)
  Phenylalanine biosynthesis, chorismate => phenylpyruvate => phenylalanine (M00024)
  Tyrosine biosynthesis, chorismate => HPP => tyrosine (M00025)
  Riboflavin biosynthesis, plants and bacteria, GTP => riboflavin/FMN/FAD (M00125)
  Tetrahydrofolate biosynthesis, GTP => THF (M00126)
  Fumarate reductase, prokaryotes (M00150)
  C10-C20 isoprenoid biosynthesis, bacteria (M00364)
  Histidine biosynthesis, PRPP => histidine (M00026)
  Ornithine biosynthesis, glutamate => ornithine (M00028)
  Thiamine biosynthesis, prokaryotes, AIR (+ DXP/tyrosine) => TMP/TPP (M00127)
  De novo purine biosynthesis, PRPP + glutamine => IMP (M00048)
  Adenine ribonucleotide biosynthesis, IMP => ADP,ATP (M00049)
  Guanine ribonucleotide biosynthesis, IMP => GDP,GTP (M00050)
  De novo pyrimidine biosynthesis, glutamine (+ PRPP) => UMP (M00051)
  Pyrimidine ribonucleotide biosynthesis, UMP => UDP/UTP,CDP/CTP (M00052)
  Deoxyribonucleotide biosynthesis, ADP/GDP/CDP/UDP => dATP/dGTP/dCTP/dUTP (M00053)
  beta-Oxidation, acyl-CoA synthesis (M00086)
  Polyamine biosynthesis, arginine => agmatine => putrescine => spermidine (M00133)
  KDO2-lipid A biosynthesis, Raetz pathway, LpxL-LpxM type (M00060)
  Glucuronate degradation, glucuronate => pyruvate + glyceraldehyde-3P (M00061)
  CMP-KDO biosynthesis, ribulose-5P => CMP-KDO (M00063)
  ADP-LDmanHep biosynthesis, sedoheptulose-7P => ADP-LDmanHep (M00064)
  Cytochrome bd ubiquinol oxidase (M00153)
  Formaldehyde assimilation, ribulose monophosphate pathway (M00345)
  NADH:quinone oxidoreductase, prokaryotes (M00144)
  Succinate dehydrogenase, prokaryotes (M00149)
  Citrate cycle, first carbon oxidation, oxaloacetate => 2-oxoglutarate (M00010)
  Citrate cycle, second carbon oxidation, 2-oxoglutarate => oxaloacetate (M00011)
  Glyoxylate cycle (M00012)
  Glycolysis, core module involving three-carbon compounds (M00002)
  Gluconeogenesis, oxaloacetate => fructose-6P (M00003)
  Pentose phosphate pathway (Pentose phosphate cycle) (M00004)
  PRPP biosynthesis, ribose-5P => PRPP (M00005)
  Pentose phosphate pathway, oxidative phase, glucose-6P => ribulose-5P (M00006)
  Glycolysis (Embden-Meyerhof pathway), glucose => pyruvate (M00001)
  NAD biosynthesis, aspartate => quinolinate => NAD (M00115)
  Ubiquinone biosynthesis, prokaryotes, chorismate (+ polyprenyl-PP) => ubiquinol (M00117)
  Glutathione biosynthesis, glutamate => glutathione (M00118)
  Pantothenate biosynthesis, valine/L-aspartate => pantothenate (M00119)
  Pentose phosphate pathway, non-oxidative phase, fructose-6P => ribose-5P (M00007)
  Entner-Doudoroff pathway, glucose-6P => glyceraldehyde-3P + pyruvate (M00008)
  Citrate cycle (TCA cycle, Krebs cycle) (M00009)
  Proline biosynthesis, glutamate => proline (M00015)
  Lysine biosynthesis, succinyl-DAP pathway, aspartate => lysine (M00016)
  Methionine biosynthesis, aspartate => homoserine => methionine (M00017)
  Threonine biosynthesis, aspartate => homoserine => threonine (M00018)
  Coenzyme A biosynthesis, pantothenate => CoA (M00120)
  Heme biosynthesis, plants and bacteria, glutamate => heme (M00121)
  Cobalamin biosynthesis, cobyrinate a,c-diamide => cobalamin (M00122)
  Biotin biosynthesis, pimeloyl-ACP/CoA => biotin (M00123)
  Pyridoxal phosphate biosynthesis, erythrose-4P => pyridoxal-P (M00124)
  C5 isoprenoid biosynthesis, non-mevalonate pathway (M00096)
  Assimilatory sulfate reduction, sulfate => H2S (M00176)
  Homoprotocatechuate degradation, homoprotocatechuate => 2-oxohept-3-enedioate (M00533)
  UDP-Glc biosynthesis, Glc => UDP-Glc (M00549)
  Ascorbate degradation, ascorbate => D-xylulose-5P (M00550)
  Galactonate degradation, De Ley-Doudoroff pathway, galactonate => glycerate-3P (M00552)
  Glycine cleavage system (M00621)
  Galactose degradation, Leloir pathway, galactose => alpha-D-glucose-1P (M00632)
  Und-P-alpha-L-Ara4N biosynthesis, UDP-Glc => UDP-L-Ara4FN => Und-P-alpha-L-Ara4N (M00761)
  Cytochrome o ubiquinol oxidase (M00417)
  UDP-Gal biosynthesis, Gal => UDP-Gal (M00554)
  Dissimilatory nitrate reduction, nitrate => ammonia (M00530)
  Trehalose biosynthesis, D-glucose-1P => trehalose (M00565)
  Isoleucine biosynthesis, threonine => 2-oxobutanoate => isoleucine (M00570)
  Pimeloyl-ACP biosynthesis, BioC-BioH pathway, malonyl-ACP => pimeloyl-ACP (M00572)
  F-type ATPase, prokaryotes and chloroplasts (M00157)
  Phosphate acetyltransferase-acetate kinase pathway, acetyl-CoA => acetate (M00579)
  Pentose phosphate pathway, archaea, fructose-6P => ribose-5P (M00580)
  Leucine biosynthesis, 2-oxoisovalerate => 2-oxoisocaproate (M00432)
  Fatty acid biosynthesis, initiation (M00082)
  Fatty acid biosynthesis, elongation (M00083)
  CAM (Crassulacean acid metabolism), dark (M00168)
  Pyruvate oxidation, pyruvate => acetyl-CoA (M00307)
  beta-Oxidation (M00087)
  Phosphatidylethanolamine (PE) biosynthesis, PA => PS => PE (M00093)
  Arginine biosynthesis, ornithine => arginine (M00844)
  Siroheme biosynthesis, glutamyl-tRNA => siroheme (M00846)
  Glycogen degradation, glycogen => glucose-6P (M00855)
  dTDP-L-Rha biosynthesis, Glc-1P => dTDP-L-Rha (M00793)
  Glycogen biosynthesis, glucose-1P => glycogen/starch (M00854)
  Arginine succinyltransferase pathway, arginine => glutamate (M00879)
  Lipoic acid biosynthesis, plants and bacteria, octanoyl-ACP => dihydrolipoyl-E2/H (M00881)
  Molybdenum cofactor biosynthesis, GTP => molybdenum cofactor (M00880)
  Pyrimidine deoxyribonucleotide biosynthesis, UDP => dTTP (M00938)
  Proline degradation, proline => glutamate (M00970)
  Lysine degradation, bacteria, L-lysine => succinate (M00956)
  UDP-GlcNAc biosynthesis, prokaryotes, Fru-6P => UDP-GlcNAc (M00909)
  Thiamine salvage pathway, HMP/HET => TMP (M00899)
  Ubiquinone biosynthesis, O2-independent, prokaryotes, chorismate (+ polyprenyl-PP) => ubiquinol (M00989)
  UDP-MurNAc biosynthesis, Fru-6P => UDP-MurNAc (M00995)
  GDP-L-Fuc biosynthesis, GDP-Man => GDP-L-Fuc (M01016)
  CDP-Abe biosynthesis, Glc-1P => CDP-Abe (M01030)
  PreQ1 biosynthesis, GTP => 7-Aminomethyl-7-deazaguanine (M00988)
  Sulfoquinovose degradation, sulfoglycolytic Embden-Meyerhof pathway, beta-sulfoquinovose => (S)-DHPS (M01049)
  UDP-ManNAcA biosynthesis, UDP-GlcNAc => UDP-ManNAcA (M01014)
  UDP-Galf biosynthesis, UDP-Glc => UDP-Galf (M01004)
  dTDP-D-Fuc4NAc biosynthesis, Glc-1P => dTDP-D-Fuc4NAc (M01025)
  Methylcitrate cycle (M00982)
  GDP-Man biosynthesis, Fru-6P => GDP-Man (M01000)

[Related pathways]
  Glycolysis / Gluconeogenesis; Citrate cycle (TCA cycle); Pentose phosphate pathway; Pentose and glucuronate interconversions; Fructose and mannose metabolism; Galactose metabolism; Ascorbate and aldarate metabolism; Fatty acid biosynthesis; Fatty acid degradation; Ubiquinone and other terpenoid-quinone biosynthesis; Oxidative phosphorylation; Arginine biosynthesis; Purine metabolism; Pyrimidine metabolism; Alanine, aspartate and glutamate metabolism; Glycine, serine and threonine metabolism; Monobactam biosynthesis; Cysteine and methionine metabolism; Valine, leucine and isoleucine degradation; Valine, leucine and isoleucine biosynthesis; Lysine biosynthesis; Lysine degradation; Arginine and proline metabolism; Carbapenem biosynthesis; Histidine metabolism; Tyrosine metabolism; Phenylalanine metabolism; Chlorocyclohexane and chlorobenzene degradation; Benzoate degradation; Fluorobenzoate degradation; Tryptophan metabolism; Phenylalanine, tyrosine and tryptophan biosynthesis; Novobiocin biosynthesis; beta-Alanine metabolism; Taurine and hypotaurine metabolism; Phosphonate and phosphinate metabolism; Selenocompound metabolism; Cyanoamino acid metabolism; D-Amino acid metabolism; Glutathione metabolism; Starch and sucrose metabolism; Amino sugar and nucleotide sugar metabolism; Streptomycin biosynthesis; Polyketide sugar unit biosynthesis; Acarbose and validamycin biosynthesis; Lipopolysaccharide biosynthesis; O-Antigen nucleotide sugar biosynthesis; O-Antigen repeat unit biosynthesis; Exopolysaccharide biosynthesis; Peptidoglycan biosynthesis; Teichoic acid biosynthesis; Glycerolipid metabolism; Inositol phosphate metabolism; Glycerophospholipid metabolism; Ether lipid metabolism; alpha-Linolenic acid metabolism; Sphingolipid metabolism; Pyruvate metabolism; Toluene degradation; Chloroalkane and chloroalkene degradation; Naphthalene degradation; Aminobenzoate degradation; Glyoxylate and dicarboxylate metabolism; Nitrotoluene degradation; Propanoate metabolism; Styrene degradation; Butanoate metabolism; C5-Branched dibasic acid metabolism; One carbon pool by folate; Methane metabolism; Carbon fixation by Calvin cycle; Other carbon fixation pathways; Thiamine metabolism; Riboflavin metabolism; Vitamin B6 metabolism; Nicotinate and nicotinamide metabolism; Pantothenate and CoA biosynthesis; Biotin metabolism; Lipoic acid metabolism; Folate biosynthesis; Porphyrin metabolism; Terpenoid backbone biosynthesis; Pinene, camphor and geraniol degradation; Nitrogen metabolism; Sulfur metabolism; Caprolactam degradation; Degradation of flavonoids; Biosynthesis of various plant secondary metabolites; Biosynthesis of unsaturated fatty acids; Biosynthesis of siderophore group nonribosomal peptides
